One subsystem of 1263758.3 (emmamglass/Bacterial_Pathogens_GENRE_Database), a genome-scale metabolic model of Mycoplasmoides pneumoniae 51494: 8 reactions and 7 genes.
The model file names no subsystems; reactions are grouped by the subsystem or pathway that their identifiers have in BiGG, VMH, KEGG or MetaCyc, so a group may be only a fragment of its pathway.
Identifiers like mpm:MPNA3040 are KEGG genes, often of other species, which seem to stand in for this genome's matching genes.

- L-Arginine + H2O -> Citrulline + NH3 in the cytosol. ARGININE-DEIMINASE-RXN (EC 3.5.3.6), encoded by mpm:MPNA3040 or mpn:MPN560 or mfm:MfeM64YM_0523.
- L-Proline -> H2O in the cytosol. rxn05776 (EC 3.4.11.5), encoded by mpn:MPN022.
- NADP + L-Proline <-> 1-Pyrroline-5-carboxylate + NADPH + 2 H+ in the cytosol. 1-pyrroline-5-carboxylate reductase (EC 1.5.1.2), encoded by tphg:FUT81_06700.
- NAD + L-Proline <-> NADH + 2 H+ + 1-Pyrroline-5-carboxylate in the cytosol. 1-pyrroline-5-carboxylate reductase (EC 1.5.1.2), encoded by tphg:FUT81_06700.
- trans-4-Hydroxy-L-proline + NAD <-> 3-Hydroxy-L-1-pyrroline-5-carboxylate + NADH + 2 H+ in the cytosol. HPROa (EC 1.5.1.2), encoded by tphg:FUT81_06700.
- NADP + trans-4-Hydroxy-L-proline <-> NADPH + 2 H+ + 3-Hydroxy-L-1-pyrroline-5-carboxylate in the cytosol. L-hydroxyproline dehydrogenase (NADP) (EC 1.5.1.2), encoded by tphg:FUT81_06700.
- 4-Guanidinobutanamide + H2O -> 4-Guanidinobutanoate + NH3 in the cytosol. 4-Guanidinobutanamide amidohydrolase (EC 3.5.1.4), encoded by lagg:B0E33_10030.
- Ornithine + Carbamoylphosphate -> Phosphate + H+ + Citrulline in the cytosol. Carbamoyl-phosphate:L-ornithine carbamoyltransferase (EC 2.1.3.3), encoded by mpb:C985_01020.

Genes: mpm:MPNA3040, mpn:MPN560, mfm:MfeM64YM_0523, mpn:MPN022, tphg:FUT81_06700, lagg:B0E33_10030, mpb:C985_01020

Subsystem: Arginine and proline metabolism